AGORA2 Bartonella quintana Toulouse: Ubiquinone and other terpenoid-quinone biosynthesis
Organism: Bartonella quintana Toulouse
15 reactions and 7 genes.

- 2-Octaprenyl-3-methyl-6-methoxy-1,4-benzoquinone + NADPH + O2 → H2O + NADP+ + 2-Octaprenyl-3-methyl-5-hydroxy-6-methoxy-1,4-benzoquinone in the cytosol. oxidoreductase (EC 1.14.13.-), encoded by 283165.4.670_17.peg. MetaNetX MNXR60025.
- S-Adenosyl-L-methionine + 2-Octaprenyl-3-methyl-5-hydroxy-6-methoxy-1,4-benzoquinone ⇌ S-Adenosyl-L-homocysteine + Ubiquinone-8 in the cytosol. 3-demethylubiquinone-9 3-o-methyltransferase (EC 2.1.1.64), encoded by 283165.4.346_11.peg or 283165.4.346_11.peg. MetaNetX MNXR85363.
- 2-Demethylmenaquinone 8 + S-Adenosyl-L-methionine ⇌ S-Adenosyl-L-homocysteine + H+ + Menaquinone 8 in the cytosol. S-adenosylmethione:2-demthylmenaquinone methyltransferase (menaquinone 8), encoded by 283165.4.43.peg. MetaNetX MNXR68360.
- S-Adenosyl-L-methionine + Demethylphylloquinone ⇌ S-Adenosyl-L-homocysteine + H+ + phylloquinone in the cytosol. 2-heptaprenyl-1,4-naphthoquinone methyltransferase (EC 2.1.1.163) (EC 2.1.1.-), encoded by 283165.6.peg.47. MetaNetX MNXR74897.
- chorismate → 4-hydroxybenzoate + Pyruvate in the cytosol. Chorismate pyruvate lyase (EC 4.1.3.40), encoded by 283165.4.995_1.peg. MetaNetX MNXR1161.
- 4-hydroxybenzoate + all-trans-Octaprenyl diphosphate → 3-Octaprenyl-4-hydroxybenzoate + Diphosphate in the cytosol. Hydroxybenzoate octaprenyltransferase (EC 2.5.1.39), encoded by 283165.4.395_4.peg. MetaNetX MNXR55621.
- 3-Octaprenyl-4-hydroxybenzoate + H+ → 2-Octaprenylphenol + CO2 in the cytosol. Octaprenyl-hydroxybenzoate decarboxylase (EC 4.1.1.-), no gene assigned. MetaNetX MNXR3978.
- 2-Octaprenylphenol + H+ + NADPH + O2 → 2-Octaprenyl-6-hydroxyphenol + H2O + NADP+ in the cytosol. R04987 (EC 1.14.13.-), encoded by 283165.4.1360.peg. MetaNetX MNXR15867.
- 2-Octaprenyl-6-hydroxyphenol + S-Adenosyl-L-methionine → 2-Octaprenyl-6-methoxyphenol + S-Adenosyl-L-homocysteine + H+ in the cytosol. 2-octaprenyl-6-hydroxyphenol methylase (EC 2.1.1.222, 2.1.1.64), encoded by 283165.4.346_11.peg or 283165.4.346_11.peg. MetaNetX MNXR3953.
- 2-Octaprenyl-6-methoxyphenol + O2 → 2-Octaprenyl-6-methoxy-1,4-benzoquinone + H2O in the cytosol. 2-octaprenyl-6-methoxyphenol hydroxylase (EC 1.14.13.-), encoded by 283165.4.1360.peg. MetaNetX MNXR80794.
- 2-Octaprenyl-6-methoxyphenol + 2 ATP + 3 H2O + NAD+ → 2-Octaprenyl-6-methoxy-1,4-benzoquinol + 2 ADP + 3 H+ + NADH + 2 phosphate in the cytosol. 2-octaprenyl-6-methoxyphenol hydroxylase (anaerobic) (EC 1.14.13.-), no gene assigned.
- 2-Octaprenyl-6-methoxy-1,4-benzoquinol + S-Adenosyl-L-methionine → 2-Octaprenyl-3-methyl-6-methoxy- 1,4-benzoquinol + S-Adenosyl-L-homocysteine + H+ in the cytosol. 2-Octaprenyl-6-methoxy-benzoquinol methylase (EC 2.1.1.201), no gene assigned. MetaNetX MNXR69584.
- 2-Octaprenyl-3-methyl-6-methoxy- 1,4-benzoquinol + 2 ATP + 3 H2O + NAD+ → 2-Octaprenyl-3-methyl-5-hydroxy-6-methoxy-1,4-benzoquinol + 2 ADP + 3 H+ + NADH + 2 phosphate in the cytosol. 2-Octaprenyl-3-methyl-6-methoxy-1,4-benzoquinol hydroxylase (anaerobic) (EC 1.14.13.-), no gene assigned. MetaNetX MNXR69587.
- 2-Octaprenyl-3-methyl-5-hydroxy-6-methoxy-1,4-benzoquinol + S-Adenosyl-L-methionine → S-Adenosyl-L-homocysteine + H+ + Ubiquinol-8 in the cytosol. 3-Dimethylubiquinonol 3-methyltransferase (EC 2.1.1.64), no gene assigned. MetaNetX MNXR1632.
- 2-Octaprenylphenol + 2 ATP + 3 H2O + NAD+ → 2-Octaprenyl-6-hydroxyphenol + 2 ADP + 3 H+ + NADH + 2 phosphate in the cytosol. 2-Octaprenylphenol hydroxylase (anaerobic), no gene assigned. MetaNetX MNXR3981.

Genes: 283165.4.670_17.peg, 283165.4.1360.peg, 283165.4.43.peg, 283165.4.995_1.peg, 283165.4.346_11.peg, 283165.4.395_4.peg, 283165.6.peg.47